Lactobacillus kefiri DSM 20587 = JCM 5818 (Tjmoutinho/Lactobacillus): genome-scale metabolic model of Lentilactobacillus kefiri DSM 20587 = JCM 5818
File 1423764.4.xml in the GitHub repository Tjmoutinho/Lactobacillus.

The model has 1061 reactions, 1139 metabolites and 793 genes. Metabolites by compartment: cytosol 1044, extracellular 95.
The model file names no subsystems; reactions are grouped by the subsystem or pathway that their identifiers have in BiGG, VMH, KEGG or MetaCyc, so a group may be only a fragment of its pathway.

Subsystems (reactions, genes):
- Reactions with no subsystem: 262, 292
- Transport: 100, 123
- Exchange and demand reactions: 96, 0
- Purine metabolism: 57, 58
- Pyrimidine metabolism: 45, 57
- Glycolysis / Gluconeogenesis: 19, 41
- Porphyrin and chlorophyll metabolism: 19, 8
- Arginine and proline metabolism: 18, 19
- Glycine, serine and threonine metabolism: 18, 34
- Fatty acid biosynthesis: 17, 5
- Pentose phosphate pathway: 16, 29
- Phenylalanine, tyrosine and tryptophan biosynthesis: 15, 19
- Pentose and glucuronate interconversions: 14, 25
- Galactose metabolism: 14, 18
- Fatty acid elongation: 13, 3
- Alanine, aspartate and glutamate metabolism: 13, 27
- Amino sugar and nucleotide sugar metabolism: 13, 17
- Histidine metabolism: 11, 11
- Cysteine and methionine metabolism: 11, 15
- One carbon pool by folate: 11, 9
- Pyruvate metabolism: 11, 21
- Pantothenate and CoA biosynthesis: 10, 12
- Nicotinate and nicotinamide metabolism: 10, 15
- Terpenoid backbone biosynthesis: 10, 16
- Ubiquinone and other terpenoid-quinone biosynthesis: 9, 8
- Folate biosynthesis: 8, 7
- Lysine biosynthesis: 8, 8
- Primary bile acid biosynthesis: 8, 5
- Glycerophospholipid metabolism: 8, 9
- Peptidoglycan biosynthesis: 7, 9
- Vitamin B6 metabolism: 7, 5
- Glyoxylate and dicarboxylate metabolism: 7, 6
- Naphthalene degradation: 7, 9
- Starch and sucrose metabolism: 6, 11
- Propanoate metabolism: 6, 11
- Thiamine metabolism: 6, 11
- Anthocyanin biosynthesis: 6, 3
- Glutathione metabolism: 5, 9
- Fructose and mannose metabolism: 5, 9
- Valine, leucine and isoleucine degradation: 5, 5
- Methane metabolism: 4, 7
- Phenylalanine metabolism: 4, 8
- Streptomycin biosynthesis: 4, 8
- Atrazine degradation: 4, 3
- Geraniol degradation: 4, 3
- Retinol metabolism: 4, 9
- Tryptophan metabolism: 4, 5
- alpha-Linolenic acid metabolism: 3, 2
- Citrate cycle (TCA cycle): 3, 5
- Glycerolipid metabolism: 3, 13
- Fatty Acid Degradation: 3, 11
- Riboflavin metabolism: 3, 3
- Butanoate metabolism: 3, 3
- superpathway of chorismate metabolism: 3, 1
- Drug metabolism - cytochrome P450: 3, 8
- D-Glutamine and D-glutamate metabolism: 3, 6
- Benzoate degradation: 2, 3
- Limonene and pinene degradation: 2, 1
- beta-Alanine metabolism: 2, 3
- Ascorbate and aldarate metabolism: 2, 4
- Taurine and hypotaurine metabolism: 2, 4
- Inositol phosphate metabolism: 2, 1
- Steroid biosynthesis: 2, 2
- Lysine degradation: 2, 1
- Arachidonic acid metabolism: 2, 1
- Ether lipid metabolism: 2, 1
- Polycyclic aromatic hydrocarbon degradation: 2, 1
- Chloroalkane and chloroalkene degradation: 2, 8
- Carbon fixation in photosynthetic organisms: 2, 4
- D-Alanine metabolism: 2, 3
- Carotenoid biosynthesis: 2, 3
- Zeatin biosynthesis: 2, 2
- Drug metabolism - other enzymes: 2, 3
- Tyrosine metabolism: 2, 11
- glycine betaine biosynthesis IV (from glycine): 2, 0
- S-adenosyl-L-methionine cycle I: 1, 1
- (aminomethyl)phosphonate degradation: 1, 2
- pyruvate fermentation to opines: 1, 1
- poly(ribitol phosphate) wall teichoic acid biosynthesis I (B. subtilis): 1, 2
- Sphingolipid metabolism: 1, 1
- fructan biosynthesis: 1, 4
- citrate lyase activation: 1, 2
- Clavulanic acid biosynthesis: 1, 3
- Aminobenzoate degradation: 1, 1
- acetyl-CoA fermentation to butanoate II: 1, 2
- Synthesis and degradation of ketone bodies: 1, 2
- Lipoic acid metabolism: 1, 5
- Flavone and flavonol biosynthesis: 1, 1
- rubber biosynthesis: 1, 1
- Nitrogen metabolism: 1, 1
- sophoraflavanone G biosynthesis: 1, 2
- formaldehyde oxidation II (glutathione-dependent): 1, 1
- heterolactic fermentation: 1, 4
- ATP biosynthesis: 1, 6
- Lipopolysaccharide biosynthesis: 1, 2
- superpathway of methylglyoxal degradation: 1, 3
- dibenzothiophene desulfurization: 1, 2
- Toluene degradation: 1, 2
- Cyanoamino acid metabolism: 1, 2
- Metabolism of xenobiotics by cytochrome P450: 1, 8
- Glycosphingolipid biosynthesis - ganglio series: 1, 1
- L-lysine biosynthesis V: 1, 1
- Sesquiterpenoid and triterpenoid biosynthesis: 1, 2
- superpathway of cytosolic glycolysis (plants), pyruvate dehydrogenase and TCA cycle: 1, 3
- Styrene degradation: 1, 1
- C5-Branched dibasic acid metabolism: 1, 3
- sedoheptulose bisphosphate bypass: 1, 4
- pentose phosphate pathway (oxidative branch) I: 1, 1
- superpathway of pentose and pentitol degradation: 1, 1
- L-leucine degradation I: 1, 0
- enterobacterial common antigen biosynthesis: 1, 0
- L-isoleucine degradation I: 1, 0

Biomass reaction GramPositiveBiomass auto biomass: 41.2914 ATP + 0.00793966 NAD + 0.00793966 NADP + 0.00793966 CoA + 0.00793966 FAD + 0.00793966 Pyridoxal phosphate + 0.00793966 S-Adenosyl-L-methionine + 0.261005 L-Glutamate + 0.00793966 Heme + 0.00793966 Mn2+ + 0.409331 Glycine + 0.00793966 Zn2+ + 0.267561 L-Alanine + 0.0424026 GTP + 0.323695 L-Lysine + 0.148326 L-Aspartate + 0.00793966 GSH + 0.00793966 Sulfate + 0.193398 L-Arginine + 0.0261242 CTP + 0.261005 L-Glutamine + 0.216753 L-Serine + 0.00793966 TPP + 0.00793966 Cu2+ + 0.113498 L-Methionine + 0.0282247 UTP + 0.00793966 Ca2+ + 0.0544956 L-Tryptophan + 0.176189 L-Phenylalanine + 41.257 H+ + 0.11104 L-Tyrosine + 0.056954 L-Cysteine + 0.00793966 Tetrahydrofolate + 0.00793966 Cl- + 0.34746 L-Leucine + 0.01569 dATP + 0.00793966 Putrescine + 0.0819482 L-Histidine + 0.161028 L-Proline + 0.148326 L-Asparagine + 0.00793966 Co2+ + 0.307716 L-Valine + 0.186842 L-Threonine + 0.00793966 Calomide + 0.00793966 10-Formyltetrahydrofolate + 0.00793966 K+ + 0.00793966 Riboflavin + 0.0111857 dGTP + 0.00793966 Mg + 0.00793966 Spermidine + 0.270429 L-Isoleucine + 0.00793966 5-Methyltetrahydrofolate + 0.0111857 dCTP + 0.01569 TTP + 0.00793966 Siroheme + 0.00180606 Bactoprenyl diphosphate + 0.00793966 Fe2+ + 0.00793966 fe3 + 0.00180606 tcam + 0.00793966 ACP + 0.00793966 2-Demethylmenaquinone 8 + 0.00793966 Menaquinone 8 + 0.00858713 phosphatidylethanolamine dioctadecanoyl + 0.00858713 Phosphatidylglycerol dioctadecanoyl + 0.00793966 Ubiquinone-8 + 0.00180606 Peptidoglycan polymer (n subunits) + 0.00180606 glycerol teichoic acid (n=45), linked, unsubstituted + 0.00180606 glycerol teichoic acid (n=45), linked, D-ala substituted + 0.00180606 glycerol teichoic acid (n=45), linked, glucose substituted + 0.00858713 Diisoheptadecanoylphosphatidylethanolamine + 0.00858713 Dianteisoheptadecanoylphosphatidylethanolamine + 0.00858713 Diisoheptadecanoylphosphatidylglycerol + 0.00858713 Dianteisoheptadecanoylphosphatidylglycerol + 0.00180606 Stearoyllipoteichoic acid (n=24), linked, unsubstituted + 0.00180606 Isoheptadecanoyllipoteichoic acid (n=24), linked, unsubstituted + 0.00180606 Anteisoheptadecanoyllipoteichoic acid (n=24), linked, unsubstituted + 0.00180606 Stearoyllipoteichoic acid (n=24), linked, glucose substituted + 0.00180606 Isoheptadecanoyllipoteichoic acid (n=24), linked, glucose substituted + 0.00180606 Anteisoheptadecanoyllipoteichoic acid (n=24), linked, glucose substituted + 0.00180606 Stearoyllipoteichoic acid (n=24), linked, N-acetyl-D-glucosamine + 0.00180606 Isoheptadecanoyllipoteichoic acid (n=24), linked, N-acetyl-D-glucosamine + 0.00180606 Anteisoheptadecanoyllipoteichoic acid (n=24), linked, N-acetyl-D-glucosamine + 0.00180606 Stearoyllipoteichoic acid (n=24), linked, D-alanine substituted + 0.00180606 Isoheptadecanoyllipoteichoic acid (n=24), linked, D-alanine substituted + 0.00180606 Anteisoheptadecanoyllipoteichoic acid (n=24), linked, D-alanine substituted + 0.00858713 Stearoylcardiolipin (B. subtilis) + 0.00858713 Isoheptadecanoylcardiolipin (B. subtilis) + 0.00858713 Anteisoheptadecanoylcardiolipin (B. subtilis) + Protein biosynthesis + DNA replication + RNA transcription => 45.354 H2O + 41.257 ADP + 41.2491 Phosphate + 0.184898 PPi + 0.00793966 Dimethylbenzimidazole + 0.00793966 Cobinamide + Biomass + 0.00793966 apo-ACP + 0.00722423 Peptidoglycan polymer (n-1 subunits)